# Cardiolipin Biosynthesis CL(a-13:0/a-15:0/i-24:0/i-14:0) (SMP0044279, PW045183)

Organism: Homo sapiens
Category: Disease

## Reactions
1. NADH + Dihydroxyacetone phosphate + Hydrogen Ion => NAD + Glycerol 3-phosphate; catalysed by Glycerol-3-phosphate dehydrogenase [NAD(+)], cytoplasmic (GPD1)
2. Anteisotridecanoyl-CoA + Glycerol 3-phosphate => Coenzyme A + LPA(a-13:0/0:0); catalysed by Glycerol-3-phosphate acyltransferase 1, mitochondrial (GPAM)
3. Anteisopentadecanoyl-CoA + LPA(a-13:0/0:0) => Coenzyme A + PA(a-13:0/a-15:0); catalysed by 1-acyl-sn-glycerol-3-phosphate acyltransferase epsilon (AGPAT5)
4. Cytidine triphosphate + PA(a-13:0/a-15:0) => CDP-DG(a-13:0/a-15:0) + Pyrophosphate; catalysed by Phosphatidate cytidylyltransferase 2 (CDS2); EC 2.7.7.41
5. CDP-DG(a-13:0/a-15:0) + Glycerol 3-phosphate => Cytidine monophosphate + PGP(a-13:0/a-15:0); catalysed by CDP-diacylglycerol--glycerol-3-phosphate 3-phosphatidyltransferase, mitochondrial (PGS1); EC 2.7.8.5
6. Water + PGP(a-13:0/a-15:0) => PG(a-13:0/a-15:0) + Phosphate; catalysed by Phosphatidylglycerophosphatase and protein-tyrosine phosphatase 1 (PTPMT1)
7. PG(a-13:0/a-15:0) + CDP-DG(i-24:0/i-14:0) => Cytidine monophosphate + CL(a-13:0/a-15:0/i-24:0/i-14:0); catalysed by Cardiolipin synthase (CRLS1)

## Linked pathways
Glycolysis via Dihydroxyacetone phosphate

## Proteins
Phosphatidate cytidylyltransferase 2 (CDS2, O95674); Cardiolipin synthase (CRLS1, Q9UJA2); CDP-diacylglycerol--glycerol-3-phosphate 3-phosphatidyltransferase, mitochondrial (PGS1, Q32NB8); Glycerol-3-phosphate acyltransferase 1, mitochondrial (GPAM, Q9HCL2); Glycerol-3-phosphate dehydrogenase [NAD(+)], cytoplasmic (GPD1, P21695); Phosphatidylglycerophosphatase and protein-tyrosine phosphatase 1 (PTPMT1, Q8WUK0); 1-acyl-sn-glycerol-3-phosphate acyltransferase epsilon (AGPAT5, Q9NUQ2)

## Metabolites
Anteisopentadecanoyl-CoA; Anteisotridecanoyl-CoA; CDP-DG(a-13:0/a-15:0); CDP-DG(i-24:0/i-14:0); CL(a-13:0/a-15:0/i-24:0/i-14:0); Coenzyme A; Cytidine monophosphate; Cytidine triphosphate; Dihydroxyacetone phosphate; Glycerol 3-phosphate; Hydrogen Ion; LPA(a-13:0/0:0); NAD; NADH; PA(a-13:0/a-15:0); PG(a-13:0/a-15:0); PGP(a-13:0/a-15:0); Phosphate; Pyrophosphate; Water

## Description
Cardiolipin (CL) is an important component of the inner mitochondrial membrane where it constitutes about 20% of the total lipid composition. It is essential for the optimal function of numerous enzymes that are involved in mitochondrial energy metabolism. (Wikipedia) Cardiolipin biosynthesis occurs mainly in the mitochondria, but there also exists an alternative synthesis route for CDP-diacylglycerol that takes place in the endoplasmic reticulum. This second route may supplement this pathway. All membrane-localized enzymes are coloured dark green in the image. First, dihydroxyacetone phosphate (or glycerone phosphate) from glycolysis is used by the cytosolic enzyme glycerol-3-phosphate dehydrogenase [NAD(+)] to synthesize sn-glycerol 3-phosphate. Second, the mitochondrial outer membrane enzyme glycerol-3-phosphate acyltransferase esterifies an acyl-group to the sn-1 position of sn-glycerol 3-phosphate to form 1-acyl-sn-glycerol 3-phosphate (lysophosphatidic acid or LPA). Third, the enzyme 1-acyl-sn-glycerol-3-phosphate acyltransferase converts LPA into phosphatidic acid (PA or 1,2-diacyl-sn-glycerol 3-phosphate) by esterifying an acyl-group to the sn-2 position of the glycerol backbone. PA is then transferred to the inner mitochondrial membrane to continue cardiolipin synthesis. Fourth, magnesium-dependent phosphatidate cytidylyltransferase catalyzes the conversion of PA into CDP-diacylglycerol. Fifth, CDP-diacylglycerol--glycerol-3-phosphate 3-phosphatidyltransferase synthesizes phosphatidylglycerophosphate (PGP). Sixth, phosphatidylglycerophosphatase and protein-tyrosine phosphatase dephosphorylates PGP to form phosphatidylglycerol (PG). Last, cardiolipin synthase catalyzes the synthesis of cardiolipin by transferring a phosphatidyl group from a second CDP-diacylglycerol to PG. It requires a divalent metal cation cofactor. Newly synthesized cardiolipins undergo remodeling, a process carried out by the enzyme tafazzin. A mutated tafazzin gene disrupts this post-synthetic remodeling and causes Barth syndrome (BTHS), an X-linked human disease (PMID: 16973164). BTHS patients seem to lack acyl specificity and consequently, many potential cardiolipin species can exist (PMID: 16226238).

## References
PMID 16678169, PMID 21173190, PMID 22409430, PMID 18238778, PMID 16460752, PMID 24549054, PMID 7772607, PMID 14702039, PMID 17974005